Aminobenzoate degradation in Listeria monocytogenes 07PF0776
Subsystem of Path2Models BMID000000142608, a genome-scale metabolic model of Listeria monocytogenes 07PF0776. It holds 2 reactions and 3 genes.
The model assigns no subsystems; reactions are grouped by the KEGG pathway of their KEGG reaction, so a group may be only a fragment of its pathway. Arrows are two-way because the pipeline did not curate directions.

1. Benzoyl phosphate phosphohydrolase (MNXR59251_i), EC 3.6.1.7
   H2O + Benzoyl phosphate <=> 2 H(+) + benzoate + phosphate  (intracellular)
   Genes: MUO_07130

2. Acylamide aminohydrolase (MNXR9831_i), EC 3.5.1.13, 3.5.1.4, 3.5.5.1
   H2O + benzamide <=> NH4(+) + benzoate  (intracellular)
   Genes: MUO_04505 or MUO_13000